C5-Branched dibasic acid metabolism - Staphylococcus aureus subsp. aureus CN1 (CA-MRSA)
KEGG pathway saun00660
Organism: Staphylococcus aureus subsp. aureus CN1 (CA-MRSA) (Prokaryotes > Bacteria > Bacilli > Staphylococcus)
Genes are placed on KEGG's reference pathway by orthology. The organism may not use every step.
Class: Metabolism > Carbohydrate metabolism

Isoleucine biosynthesis, pyruvate => 2-oxobutanoate (module M00535, partly present):
1. Pyruvate => (R)-2-Methylmalate. Reaction R07399. No gene is listed for this step.
2. (R)-2-Methylmalate <=> 2-Methylmaleate. (R)-2-Methylmalate <=> 2-Methylmaleate + H2O (R03896, EC 4.2.1.35). Catalysed by 3-isopropylmalate/(R)-2-methylmalate dehydratase large subunit: SAKOR_02023; 3-isopropylmalate/(R)-2-methylmalate dehydratase small subunit: SAKOR_02024.
3. 2-Methylmaleate <=> D-erythro-3-Methylmalate. 2-Methylmaleate + H2O <=> D-erythro-3-Methylmalate (R03898, EC 4.2.1.35). Catalysed by 3-isopropylmalate/(R)-2-methylmalate dehydratase large subunit: SAKOR_02023; 3-isopropylmalate/(R)-2-methylmalate dehydratase small subunit: SAKOR_02024.
4. D-erythro-3-Methylmalate <=> 2-Oxobutanoate. 2-Oxobutanoate + CO2 + NADH + H+ <=> D-erythro-3-Methylmalate + NAD+ (R00994, EC 1.1.1.85). Catalysed by 3-isopropylmalate dehydrogenase: SAKOR_02022.

Further reactions:
- Pyruvate => (S)-2-Acetolactate. (S)-2-Acetolactate + CO2 <=> 2 Pyruvate (R00226, EC 2.2.1.6). Catalysed by acetolactate synthase I/II/III large subunit: SAKOR_02018, SAKOR_02175; acetolactate synthase I/III small subunit: SAKOR_02019.
- (S)-2-Acetolactate => (R)-Acetoin. (S)-2-Acetolactate <=> (R)-Acetoin + CO2 (R02948, EC 4.1.1.5). Catalysed by acetolactate decarboxylase: SAKOR_02174, SAKOR_02594.
- Itaconate <=> Itaconyl-CoA. ATP + Itaconate + CoA <=> ADP + Orthophosphate + Itaconyl-CoA (R02404, EC 6.2.1.5). Catalysed by succinyl-CoA synthetase alpha subunit: SAKOR_01173; succinyl-CoA synthetase beta subunit: SAKOR_01172.

Compounds on the reference map, across all species:
Pyruvate; Acetyl-CoA; L-Glutamate; 2-Oxoglutarate; Acetate; Glyoxylate; Propanoyl-CoA; 2-Oxobutanoate; cis-Aconitate; Itaconate; Itaconyl-CoA; 4-Methylene-L-glutamate; (R)-Acetoin; (3S)-Citramalyl-CoA; 4-Methylene-L-glutamine; Mesaconate; 2-Methylmaleate; trans-Aconitate; (R)-2-Methylmalate; (S)-2-Methylmalate; 2-Hydroxyglutarate; Propanoyl phosphate; L-threo-3-Methylaspartate; (S)-2-Acetolactate; L-erythro-3-Methylmalyl-CoA; 2-Methylfumaryl-CoA; L-threo-3-Methylmalate; Methyloxaloacetate; D-threo-3-Methylmalate; D-erythro-3-Methylmalate; Parapyruvate; 4-Hydroxy-4-methylglutamate; 4-Methylene-2-oxoglutarate; 4-Methyl-L-glutamate; 2-Hydroxyparaconate

Related pathways:
- Glycolysis / Gluconeogenesis; Citrate cycle (TCA cycle); Alanine, aspartate and glutamate metabolism; Valine, leucine and isoleucine biosynthesis; Pyruvate metabolism; Propanoate metabolism; Nicotinate and nicotinamide metabolism
